Inositol phosphate metabolism in Mycobacterium sp. (strain JDM601)
Subsystem of Path2Models BMID000000140594, a genome-scale metabolic model of Mycobacterium sp. (strain JDM601). It holds 8 reactions and 10 genes.
The model assigns no subsystems; reactions are grouped by the KEGG pathway of their KEGG reaction, so a group may be only a fragment of its pathway. Arrows are two-way because the pipeline did not curate directions.

reaction | equation | compartment | EC | gene rule | PMID
D-glyceraldehyde-3-phosphate aldose-ketose-isomerase | glycerone phosphate <=> D-glyceraldehyde 3-phosphate | intracellular | 5.3.1.1 | JDM601_2274 or MetaCyc_GHLX_2310_MONOMER | -
1D-myo-inositol-3-phosphate lyase (isomerizing) | beta-D-glucose 6-phosphate(2-) <=> 1D-myo-inositol 3-phosphate(2-) | intracellular | 5.5.1.4 | JDM601_4315 or MetaCyc_GHLX_4367_MONOMER | -
1D-myo-Inositol 3-phosphate phosphohydrolase | H2O + 1D-myo-inositol 3-phosphate(2-) <=> myo-inositol + phosphate | intracellular | 3.1.3.25 | JDM601_0231 or JDM601_2142 or MetaCyc_GHLX_2178_MONOMER | -
1D-myo-Inositol 4-phosphate phosphohydrolase | H2O + 1D-myo-inositol 4-phosphate(2-) <=> myo-inositol + phosphate | intracellular | 3.1.3.25 | JDM601_0231 or JDM601_2142 | -
1D-myo-Inositol 1-phosphate phosphohydrolase | H2O + 1D-myo-inositol 1-phosphate(2-) <=> myo-inositol + phosphate | intracellular | 3.1.3.25 | JDM601_0231 or JDM601_2142 or MetaCyc_GHLX_2178_MONOMER | -
CDP-diacylglycerol:myo-inositol 3-phosphatidyltransferase | H(+) + CMP + a 1-phosphatidyl-1D-myo-inositol <=> myo-inositol + a CDP-diacylglycerol | intracellular | 2.7.8.11 | MetaCyc_GHLX_2431_MONOMER | -
3-Oxopropanoate:NAD+ oxidoreductase (decarboxylating, CoA-acetylating) | CoA + 3-oxopropanoate + NAD(+) <=> NADH(2-) + CO(2) + acetyl-CoA(4-) | intracellular | 1.2.1.-, 1.2.1.18, 1.2.1.27 | JDM601_3291 or MetaCyc_GHLX_3335_MONOMER | -
3-Oxopropanoate:NADP+ oxidoreductase (decarboxylating, CoA-acetylating) | CO(2) + acetyl-CoA(4-) + NADPH <=> CoA + 3-oxopropanoate + NADP(+) | intracellular | 1.2.1.-, 1.2.1.18 | JDM601_3291 | -